Penicillin and cephalosporin biosynthesis in Bordetella petrii (strain ATCC BAA-461 / DSM 12804 / CCUG 43448)
Subsystem of Path2Models BMID000000141046, a genome-scale metabolic model of Bordetella petrii (strain ATCC BAA-461 / DSM 12804 / CCUG 43448). It holds 2 reactions and 3 genes.
The model assigns no subsystems; reactions are grouped by the KEGG pathway of their KEGG reaction, so a group may be only a fragment of its pathway. Arrows are two-way because the pipeline did not curate directions.

1. Penicillin amidohydrolase, EC 3.5.1.11
   H2O + penicillin <=> 6-aminopenicillanic acid zwitterion + fatty acid anion  (intracellular)
   Genes: Bpet2420 or MetaCyc_GJBO_2447_MONOMER

2. Penicillin hydrolase, EC 3.5.2.6
   H2O + penicillin <=> penicilloic acid  (intracellular)
   Genes: Bpet3865